1069640.6 (emmamglass/ProbioticsAndWomensHealth): Purine metabolism
Organism: Sneathia vaginalis
61 reactions and 44 genes.
The model file names no subsystems; reactions are grouped by the subsystem or pathway that their identifiers have in BiGG, VMH, KEGG or MetaCyc, so a group may be only a fragment of its pathway.
The model names genes by KEGG entries, such as ccb:Clocel_2460. These are probably homologs, not this organism's own genes.

1. 2',3'-Cyclic GMP 3'-nucleotidohydrolase, EC 3.1.4.16
   H2O + 2',3'-Cyclic GMP ⇌ Gp + H+  (cytosol)
   Genes: ccb:Clocel_2460 or bthv:CQJ30_17140

2. 3'-nucleotidase (GMP), EC 3.1.3.6
   H2O + Gp → Guanosine + Phosphate  (cytosol)
   Genes: ccb:Clocel_2460 or bthv:CQJ30_17140

3. 5'-AMP nucleotidase, EC 3.1.3.5
   GMP + H2O ⇌ Phosphate + Guanosine  (cytosol)
   Genes: ccb:Clocel_2460 or sns:VC03_06110 or sns:VC03_00480 or bthv:CQJ30_17140

4. Guanosine ribohydrolase, EC 3.2.2.1
   H2O + Guanosine ⇌ Guanine + beta-D-Ribofuranose  (cytosol)
   Genes: ppe:PEPE_0161

5. Diphosphate 5-Phospho-Alpha-D-Ribosyltransferase, EC 2.4.2.22, 2.4.2.7, 2.4.2.8
   PRPP + Guanine → PPi + H+ + GMP  (cytosol)
   Genes: sns:VC03_06270 or syf:Synpcc7942_2454 or sns:VC03_04910 or sns:VC03_03490

6. Guanylate Kinase, EC 2.7.4.8
   ATP + H+ + GMP ⇌ ADP + GDP  (cytosol)
   Genes: abu:Abu_0544 or sns:VC03_05735

7. Deoxyguanosine:orthophosphate ribosyltransferase, EC 2.4.2.1, 2.4.2.4
   Guanine + deoxyribose-1-phosphate → Phosphate + Deoxyguanosine  (cytosol)
   Genes: sns:VC03_01785

8. Purine Nucleoside Phosphorylase, EC 2.4.2.1, 2.4.2.15
   Guanine + Ribose 1-phosphate → Phosphate + Guanosine  (cytosol)
   Genes: sns:VC03_01785

9. Inosinase, EC 3.2.2.1, 3.2.2.2
   H2O + Inosine ⇌ HYXN + beta-D-Ribofuranose  (cytosol)
   Genes: ppe:PEPE_0161

10. Inosine:Phosphate Alpha-D-Ribosyltransferase, EC 2.4.2.1, 2.4.2.15
   HYXN + Ribose 1-phosphate → Phosphate + Inosine  (cytosol)
   Genes: sns:VC03_01785

11. 5'-AMP nucleotidase, EC 3.1.3.5, 3.1.3.99
   H2O + IMP ⇌ Inosine + Phosphate  (cytosol)
   Genes: ccb:Clocel_2460 or sns:VC03_06110 or sns:VC03_00480 or bthv:CQJ30_17140

12. Deoxyinosine:orthophosphate ribosyltransferase, EC 2.4.2.1, 2.4.2.4
   HYXN + deoxyribose-1-phosphate → Deoxyinosine + Phosphate  (cytosol)
   Genes: sns:VC03_01785

13. Hypoxanthine Phosphoribosyltransferase, EC 2.4.2.8
   PRPP + HYXN → PPi + H+ + IMP  (cytosol)
   Genes: sns:VC03_04910 or sns:VC03_03490

14. ADENYLOSUCCINATE-SYNTHASE-RXN, EC 6.3.4.4
   GTP + L-Aspartate + IMP → Phosphate + GDP + 2 H+ + Adenylosuccinate  (cytosol)
   Genes: sns:VC03_04905 or sns:VC03_03470

15. 6-N-(1,2-dicarboxyethyl)AMP AMP-lyase, EC 4.3.2.2
   Adenylosuccinate ⇌ AMP + Fumarate  (cytosol)
   Genes: sns:VC03_04900

16. 6-N-(1,2-Dicarboxyethyl)Amp Amp-Lyase, EC 4.3.2.2
   SAICAR ⇌ AICAR + Fumarate  (cytosol)
   Genes: sns:VC03_04900

17. IMP dehydrogenase, EC 1.1.1.205
   H2O + NAD + IMP ⇌ NADH + H+ + XMP  (cytosol)
   Genes: sns:VC03_04970

18. Xanthosine 5'-Phosphate Phosphohydrolase, EC 3.1.3.5
   XMP + H2O → Xanthosine + Phosphate  (cytosol)
   Genes: ccb:Clocel_2460 or sns:VC03_06110 or sns:VC03_00480 or bthv:CQJ30_17140

19. RXN0-363, EC 3.2.2.1, 3.2.2.8
   H2O + Xanthosine ⇌ XAN + D-Ribose  (cytosol)
   Genes: ppe:PEPE_0161

20. Xanthosine:Orthophosphate Ribosyltransferase, EC 2.4.2.-, 2.4.2.1
   XAN + Ribose 1-phosphate → Phosphate + Xanthosine  (cytosol)
   Genes: sns:VC03_01785

21. Xmp:Pyrophosphate Phosphoribosyltransferase, EC 2.4.2.22, 2.4.2.8
   PRPP + XAN → PPi + H+ + XMP  (cytosol)
   Genes: sns:VC03_04910 or sns:VC03_03490

22. Gmp Synthetase, EC 6.3.4.1, 6.3.5.2
   ATP + NH3 + XMP → PPi + AMP + 3 H+ + GMP  (cytosol)
   Genes: sns:VC03_04625

23. GMP synthase, EC 6.3.5.2
   H2O + ATP + L-Glutamine + XMP → PPi + AMP + L-Glutamate + 3 H+ + GMP  (cytosol)
   Genes: sns:VC03_04625

24. N-Ribosyladenine Ribohydrolase, EC 3.2.2.1, 3.2.2.7
   H2O + Adenosine ⇌ Adenine + beta-D-Ribofuranose  (cytosol)
   Genes: ppe:PEPE_0161

25. ADENPRIBOSYLTRAN-RXN, EC 2.4.2.7, 2.4.2.8
   Adenine + PRPP → PPi + AMP + H+  (cytosol)
   Genes: sns:VC03_06270 or syf:Synpcc7942_2454 or sns:VC03_04910 or sns:VC03_03490

26. Purine Nucleoside Phosphorylase, EC 2.4.2.1
   Phosphate + Adenosine ⇌ Adenine + Ribose 1-phosphate  (cytosol)
   Genes: sns:VC03_01785

27. Deoxyadenosine:orthophosphate ribosyltransferase, EC 2.4.2.1
   Adenine + deoxyribose-1-phosphate → Phosphate + Deoxyadenosine  (cytosol)
   Genes: sns:VC03_01785

28. ATP:deoxyadenosine 5'-phosphotransferase, EC 2.7.1.76
   ATP + Deoxyadenosine ⇌ ADP + H+ + dAMP  (cytosol)
   Genes: sns:VC03_03465

29. 2'-Deoxyadenosine 5'-monophosphate phosphohydrolase, EC 3.1.3.5
   dAMP + H2O → Deoxyadenosine + Phosphate  (cytosol)
   Genes: ccb:Clocel_2460 or sns:VC03_06110 or sns:VC03_00480 or bthv:CQJ30_17140

30. Atp:Damp Phosphotransferase, EC 2.7.4.11, 2.7.4.3
   ATP + H+ + dAMP ⇌ dADP + ADP  (cytosol)
   Genes: sns:VC03_00730

31. 2'-Deoxyadenosine 5'-diphosphate:oxidized-thioredoxin, EC 1.17.4.1
   ADP + trdrd ⇌ H2O + dADP + trdox  (cytosol)
   Genes: sns:VC03_05175 or sns:VC03_05165 or amt:Amet_4520 or jpo:G7058_09485

32. dATP:pyruvate 2-O-phosphotransferase, EC 2.7.1.40
   Phosphoenolpyruvate + H+ + dADP ⇌ Pyruvate + dATP  (cytosol)
   Genes: sns:VC03_04765

33. GTP:pyruvate 2-O-phosphotransferase, EC 2.7.1.40
   GDP + Phosphoenolpyruvate + H+ ⇌ Pyruvate + GTP  (cytosol)
   Genes: sns:VC03_04765

34. dATP:pyruvate O2-phosphotransferase, EC 2.7.1.40
   Phosphoenolpyruvate + H+ + dGDP ⇌ Pyruvate + dGTP  (cytosol)
   Genes: sns:VC03_04765

35. 2'-Deoxyguanosine 5'-triphosphate diphosphohydrolase, EC 3.6.1.-, 3.6.1.19
   dGTP + H2O → PPi + 2 H+ + dGMP  (cytosol)
   Genes: gct:GC56T3_0826 or sns:VC03_05945

36. 2'-Deoxyguanosine 5'-monophosphate phosphohydrolase, EC 3.1.3.5
   dGMP + H2O → Deoxyguanosine + Phosphate  (cytosol)
   Genes: ccb:Clocel_2460 or sns:VC03_06110 or sns:VC03_00480 or bthv:CQJ30_17140

37. Dgmp Phosphotransferase, EC 2.7.4.12, 2.7.4.8
   ATP + H+ + dGMP ⇌ ADP + dGDP  (cytosol)
   Genes: abu:Abu_0544 or sns:VC03_05735

38. 2'-Deoxyguanosine 5'-diphosphate:oxidized-thioredoxin, EC 1.17.4.1
   GDP + trdrd ⇌ dGDP + H2O + trdox  (cytosol)
   Genes: sns:VC03_05175 or sns:VC03_05165 or amt:Amet_4520 or jpo:G7058_09485

39. 2',3'-Cyclic AMP 3'-nucleotidohydrolase, EC 3.1.4.16
   2',3'-Cyclic AMP + H2O ⇌ 3'-AMP + H+  (cytosol)
   Genes: ccb:Clocel_2460 or bthv:CQJ30_17140

40. 3'-Adenosine monophosphate phosphohydrolase, EC 3.1.3.6
   H2O + 3'-AMP → Phosphate + Adenosine  (cytosol)
   Genes: ccb:Clocel_2460 or bthv:CQJ30_17140

41. ADENOSINE-KINASE-RXN, EC 2.7.1.20, 2.7.1.74
   ATP + Adenosine → ADP + AMP + H+  (cytosol)
   Genes: sns:VC03_03465

42. 5'-Nucleotidase, EC 3.1.3.5
   AMP + H2O → Adenosine + Phosphate  (cytosol)
   Genes: ccb:Clocel_2460 or sns:VC03_06110 or sns:VC03_00480 or bthv:CQJ30_17140

43. 2'-Deoxyinosine-5'-triphosphate pyrophosphohydrolase, EC 3.6.1.-, 3.6.1.19
   dITP + H2O → dIMP + PPi + 2 H+  (cytosol)
   Genes: gct:GC56T3_0826 or sns:VC03_05945

44. XTP pyrophosphohydrolase, EC 3.6.1.-, 3.6.1.19, 3.6.1.66
   XTP + H2O → PPi + 2 H+ + XMP  (cytosol)
   Genes: gct:GC56T3_0826 or sns:VC03_05945

45. GTP diphosphohydrolase (diphosphate-forming), EC 3.6.1.19, 3.6.1.8
   H2O + GTP → PPi + 2 H+ + GMP  (cytosol)
   Genes: gct:GC56T3_0826 or sns:VC03_05945

46. Inosine 5'-triphosphate pyrophosphohydrolase, EC 3.6.1.-, 3.6.1.19, 3.6.1.8
   ITP + H2O → PPi + 2 H+ + IMP  (cytosol)
   Genes: gct:GC56T3_0826 or sns:VC03_05945

47. Adp-Ribose Pyrophosphatase, EC 3.6.1.-, 3.6.1.13, 3.6.1.21
   ADPribose + H2O → ribose-5-phosphate + AMP + 2 H+  (cytosol)
   Genes: sns:VC03_06065

48. Adenylokinase, EC 2.7.4.3
   ATP + AMP + H+ ⇌ 2 ADP  (cytosol)
   Genes: sns:VC03_00730

49. Glutamine Ribosylpyrophosphate 5-Phosphate Amidotransferase, EC 2.4.2.14
   L-Glutamine + PRPP + H2O → L-Glutamate + 5-Phosphoribosylamine + PPi + H+  (cytosol)
   Genes: wpp:DEJ70_02290

50. 3.6.4.9-RXN, EC 3.6.1.15, 3.6.1.3, 3.6.1.5
   H2O + ATP → ADP + Phosphate + H+  (cytosol)
   Genes: saf:SULAZ_1426 or mla:Mlab_1233 or sns:VC03_04630 or cfm:BJL90_02685

51. Sulfate Adenylyltransferase, EC 2.7.7.4
   APS + PPi → Sulfate + ATP  (cytosol)
   Genes: tci:A7K98_04800 or mcg:GL4_0888 or brc:BCCGELA001_32535 or pla:Plav_3064 or rpe:RPE_1761

52. Adenylate Cyclase, Nucleus, EC 4.6.1.1
   ATP → cAMP + PPi + H+  (cytosol)
   Genes: rbm:TEF_07415 or bof:FQV39_14950

53. Guanylate Cyclase, Nucleus, EC 4.6.1.1, 4.6.1.2
   GTP → cGMP + PPi + H+  (cytosol)
   Genes: rbm:TEF_07415 or bof:FQV39_14950

54. Phosphoribosylformylglycinamidine Cyclo-Ligase, EC 6.3.3.1
   5'-Phosphoribosylformylglycinamidine + ATP ⇌ AIR + ADP + Phosphate + H+  (cytosol)
   Genes: bpro:PMF13cell1_05378

55. 1-(5'-Phosphoribosyl)-5-Amino-4-Imidazolecarboxamide:Pyrophosphate Phosphoribosyltransferase, EC 2.4.2.7
   5-Amino-4-imidazolecarboxyamide + PRPP → AICAR + PPi + H+  (cytosol)
   Genes: sns:VC03_06270 or syf:Synpcc7942_2454

56. Guanosine-3',5'-bis(diphosphate) 3'-pyrophosphohydrolase, EC 3.1.7.2
   Guanosine 3',5'-bis(diphosphate) + H2O → PPi + GDP  (cytosol)
   Genes: sns:VC03_02675

57. Gtp Diphosphokinase, EC 2.7.6.5
   ATP + GTP ⇌ Guanosine 5'-triphosphate,3'-diphosphate + AMP + 2 H+  (cytosol)
   Genes: sns:VC03_02675 or sns:VC03_05685

58. Adenylylsulfate Kinase, EC 2.7.1.25
   ATP + APS ⇌ 3-phosphoadenylylsulfate + ADP + H+  (cytosol)
   Genes: mcg:GL4_0888 or brc:BCCGELA001_32535 or pla:Plav_3064 or rpe:RPE_1761

59. ATP:carbamate phosphotransferase, EC 2.7.2.2
   ADP + 2 H+ + Carbamoylphosphate → ATP + CO2 + NH3  (cytosol)
   Genes: sns:VC03_03960

60. APS:ATP adenylyltransferase, EC 2.7.7.53
   ATP + APS → AppppA + Sulfate + H+  (cytosol)
   Genes: pfi:PFC_04760

61. ADP:ATP adenylyltransferase, EC 2.7.7.53
   ATP + ADP → Phosphate + H+ + AppppA  (cytosol)
   Genes: pfi:PFC_04760

Genes: sns:VC03_04905, sns:VC03_03470, ccb:Clocel_2460, bthv:CQJ30_17140, sns:VC03_06110, sns:VC03_00480, gct:GC56T3_0826, sns:VC03_05945, sns:VC03_06065, sns:VC03_00730, wpp:DEJ70_02290, sns:VC03_05175, sns:VC03_05165, amt:Amet_4520, jpo:G7058_09485, saf:SULAZ_1426, mla:Mlab_1233, sns:VC03_04630, cfm:BJL90_02685, sns:VC03_04970, tci:A7K98_04800, mcg:GL4_0888, brc:BCCGELA001_32535, pla:Plav_3064, rpe:RPE_1761, sns:VC03_04625, sns:VC03_04900, rbm:TEF_07415, bof:FQV39_14950, sns:VC03_03465, bpro:PMF13cell1_05378, sns:VC03_06270, syf:Synpcc7942_2454, sns:VC03_04910, sns:VC03_03490, sns:VC03_02675, sns:VC03_05685, ppe:PEPE_0161, sns:VC03_01785, abu:Abu_0544, sns:VC03_05735, sns:VC03_03960, pfi:PFC_04760, sns:VC03_04765